iML1515_TRBA (SchubertP/DeleteriousGenes): Valine, Leucine, and Isoleucine Metabolism
Organism: Escherichia coli str. K-12 substr. MG1655
28 reactions and 16 genes.
The model file names no subsystems; reactions are grouped by the subsystem or pathway that their identifiers have in BiGG, VMH, KEGG or MetaCyc, so a group may be only a fragment of its pathway.

reaction | equation | compartment | EC | gene rule | PMID
L-threonine deaminase (iso1) | L-Threonine => 2-Oxobutanoate + Ammonium + flux forward coupling for R_THRD_L + fwd efficiency THRD_L_iso1_enzyme | cytosol | 4.3.1.19 | tdcB | -
2-aceto-2-hydroxybutanoate synthase (iso1) | 2-Oxobutanoate + H+ + Pyruvate => (S)-2-Aceto-2-hydroxybutanoate + CO2 + flux forward coupling for R_ACHBS + fwd efficiency ACHBS_iso1_enzyme | cytosol | 2.2.1.6 | ilvI and ilvH | -
Ketol-acid reductoisomerase (2-Acetolactate) | (S)-2-Aceto-2-hydroxybutanoate + H+ + Nicotinamide adenine dinucleotide phosphate - reduced => (R)-2,3-Dihydroxy-3-methylpentanoate + Nicotinamide adenine dinucleotide phosphate + flux forward coupling for R_KARA2 + fwd efficiency KARA2_enzyme | cytosol | 1.1.1.86 | ilvC | -
Dihydroxy-acid dehydratase (2,3-dihydroxy-3-methylpentanoate) | (R)-2,3-Dihydroxy-3-methylpentanoate => (S)-3-Methyl-2-oxopentanoate + H2O + flux forward coupling for R_DHAD2 + fwd efficiency DHAD2_enzyme | cytosol | 4.2.1.9 | ilvD | -
Isoleucine transaminase (rev) | (S)-3-Methyl-2-oxopentanoate + L-Glutamate => 2-Oxoglutarate + L-Isoleucine + flux reverse coupling for R_ILETA + rev efficiency ILETA_enzyme | cytosol | 2.6.1.42 | ilvE | -
Isoleucine transaminase | 2-Oxoglutarate + L-Isoleucine => (S)-3-Methyl-2-oxopentanoate + L-Glutamate + flux forward coupling for R_ILETA + fwd efficiency ILETA_enzyme | cytosol | 2.6.1.42 | ilvE | -
Valine transaminase (rev) | 3-Methyl-2-oxobutanoate + L-Glutamate => 2-Oxoglutarate + L-Valine + flux reverse coupling for R_VALTA + rev efficiency VALTA_enzyme | cytosol | 2.6.1.42, 2.6.1.6 | ilvE | -
Valine transaminase | 2-Oxoglutarate + L-Valine => 3-Methyl-2-oxobutanoate + L-Glutamate + flux forward coupling for R_VALTA + fwd efficiency VALTA_enzyme | cytosol | 2.6.1.42, 2.6.1.6 | ilvE | -
2-isopropylmalate synthase | 3-Methyl-2-oxobutanoate + Acetyl-CoA + H2O => 3-Carboxy-3-hydroxy-4-methylpentanoate + Coenzyme A + H+ + flux forward coupling for R_IPPS + fwd efficiency IPPS_enzyme | cytosol | 2.3.3.13 | leuA | -
2-isopropylmalate hydratase (rev) | 3-Carboxy-3-hydroxy-4-methylpentanoate => 2-Isopropylmaleate + H2O + flux reverse coupling for R_IPPMIb + rev efficiency IPPMIb_enzyme | cytosol | 4.2.1.33 | leuD and leuC | -
2-isopropylmalate hydratase | 2-Isopropylmaleate + H2O => 3-Carboxy-3-hydroxy-4-methylpentanoate + flux forward coupling for R_IPPMIb + fwd efficiency IPPMIb_enzyme | cytosol | 4.2.1.33 | leuD and leuC | -
3-isopropylmalate dehydratase (rev) | 2-Isopropylmaleate + H2O => 3-Carboxy-2-hydroxy-4-methylpentanoate + flux reverse coupling for R_IPPMIa + rev efficiency IPPMIa_enzyme | cytosol | 4.2.1.33 | leuD and leuC | -
3-isopropylmalate dehydratase | 3-Carboxy-2-hydroxy-4-methylpentanoate => 2-Isopropylmaleate + H2O + flux forward coupling for R_IPPMIa + fwd efficiency IPPMIa_enzyme | cytosol | 4.2.1.33 | leuD and leuC | -
3-isopropylmalate dehydrogenase (iso1) | 3-Carboxy-2-hydroxy-4-methylpentanoate + Nicotinamide adenine dinucleotide => 3-Carboxy-4-methyl-2-oxopentanoate + H+ + Nicotinamide adenine dinucleotide - reduced + flux forward coupling for R_IPMD + fwd efficiency IPMD_iso1_enzyme | cytosol | 1.1.1.85 | leuB | -
2-Oxo-4-methyl-3-carboxypentanoate decarboxylation | 3-Carboxy-4-methyl-2-oxopentanoate + H+ => 4-Methyl-2-oxopentanoate + CO2 + flux forward coupling for R_OMCDC | cytosol | 1.1.1.85 | - | -
Leucine transaminase (irreversible) (iso1) | 4-Methyl-2-oxopentanoate + L-Glutamate => 2-Oxoglutarate + L-Leucine + flux forward coupling for R_LEUTAi + fwd efficiency LEUTAi_iso1_enzyme | cytosol | 2.6.1.42, 2.6.1.6, 2.6.1.67 | ilvE | -
Leucine transaminase (irreversible) (iso2) | 4-Methyl-2-oxopentanoate + L-Glutamate => 2-Oxoglutarate + L-Leucine + flux forward coupling for R_LEUTAi + fwd efficiency LEUTAi_iso2_enzyme | cytosol | 2.6.1.42, 2.6.1.6, 2.6.1.67 | tyrB | -
3-isopropylmalate dehydrogenase (iso2) | 3-Carboxy-2-hydroxy-4-methylpentanoate + Nicotinamide adenine dinucleotide => 3-Carboxy-4-methyl-2-oxopentanoate + H+ + Nicotinamide adenine dinucleotide - reduced + flux forward coupling for R_IPMD + fwd efficiency IPMD_iso2_enzyme | cytosol | 1.1.1.85 | dmlA | -
Valine-pyruvate aminotransferase | 3-Methyl-2-oxobutanoate + L-Alanine => Pyruvate + L-Valine + flux forward coupling for R_VPAMTr + fwd efficiency VPAMTr_enzyme | cytosol | 2.6.1.66 | avtA | -
Valine-pyruvate aminotransferase (rev) | Pyruvate + L-Valine => 3-Methyl-2-oxobutanoate + L-Alanine + flux reverse coupling for R_VPAMTr + rev efficiency VPAMTr_enzyme | cytosol | 2.6.1.66 | avtA | -
2-aceto-2-hydroxybutanoate synthase (iso2) | 2-Oxobutanoate + H+ + Pyruvate => (S)-2-Aceto-2-hydroxybutanoate + CO2 + flux forward coupling for R_ACHBS + fwd efficiency ACHBS_iso2_enzyme | cytosol | 2.2.1.6 | ilvN and ilvB | -
Acetolactate synthase (iso1) | H+ + 2 Pyruvate => (S)-2-Acetolactate + CO2 + flux forward coupling for R_ACLS + fwd efficiency ACLS_iso1_enzyme | cytosol | 2.2.1.6 | ilvI and ilvH | -
Ketol-acid reductoisomerase (2,3-dihydroxy-3-methylbutanoate) (rev) | (S)-2-Acetolactate + H+ + Nicotinamide adenine dinucleotide phosphate - reduced => (R)-2,3-Dihydroxy-3-methylbutanoate + Nicotinamide adenine dinucleotide phosphate + flux reverse coupling for R_KARA1 + rev efficiency KARA1_enzyme | cytosol | 1.1.1.383, 1.1.1.86 | ilvC | -
Dihydroxy-acid dehydratase (2,3-dihydroxy-3-methylbutanoate) | (R)-2,3-Dihydroxy-3-methylbutanoate => 3-Methyl-2-oxobutanoate + H2O + flux forward coupling for R_DHAD1 + fwd efficiency DHAD1_enzyme | cytosol | 4.2.1.9 | ilvD | -
Ketol-acid reductoisomerase (2,3-dihydroxy-3-methylbutanoate) | (R)-2,3-Dihydroxy-3-methylbutanoate + Nicotinamide adenine dinucleotide phosphate => (S)-2-Acetolactate + H+ + Nicotinamide adenine dinucleotide phosphate - reduced + flux forward coupling for R_KARA1 + fwd efficiency KARA1_enzyme | cytosol | 1.1.1.383, 1.1.1.86 | ilvC | -
Acetolactate synthase (iso2) | H+ + 2 Pyruvate => (S)-2-Acetolactate + CO2 + flux forward coupling for R_ACLS + fwd efficiency ACLS_iso2_enzyme | cytosol | 2.2.1.6 | ilvN and ilvB | -
Ketol-acid reductoisomerase (2-Acetolactate) (rev) | (R)-2,3-Dihydroxy-3-methylpentanoate + Nicotinamide adenine dinucleotide phosphate => (S)-2-Aceto-2-hydroxybutanoate + H+ + Nicotinamide adenine dinucleotide phosphate - reduced + flux reverse coupling for R_KARA2 + rev efficiency KARA2_enzyme | cytosol | 1.1.1.86 | ilvC | -
L-threonine deaminase (iso2) | L-Threonine => 2-Oxobutanoate + Ammonium + flux forward coupling for R_THRD_L + fwd efficiency THRD_L_iso2_enzyme | cytosol | 4.3.1.19 | ilvA | -